2016_01_15_wt_biomass_reduction (marichards/methanococcus): Riboflavin, FMN, and FAD Metabolism
Organism: an organism or community that the file does not name
8 reactions and 4 genes.

- NADP + 5-Amino-6--5-phosphoribitylaminouracil <=> H+ + NADPH + 5-Amino-6--5-phosphoribosylaminouracil in the cytosol. 5-amino-6-(5-phosphoribitylamino)uracil:NADP+ 1'-oxidoreductase (EC 1.1.1.193), encoded by mmp1348.
- D-Ribulose5-phosphate => H+ + Formate + 3-4-dihydroxy-2-butanone4-phosphate in the cytosol. 3,4-Dihydroxy-2-butanone 4-phosphate synthase (EC 4.1.99.12), encoded by mmp0183.
- 4--1-D-Ribitylamino-5-aminouracil + 3-4-dihydroxy-2-butanone4-phosphate <=> H+ + 2 H2O + Phosphate + 6-7-Dimethyl-8--1-D-ribityllumazine in the cytosol. 6,7-Dimethyl-8-(1-D-ribityl)lumazine:6,7-dimethyl-8-(1-D-ribityl) (EC 2.5.1.9), encoded by mmp0050.
- 2 6-7-Dimethyl-8--1-D-ribityllumazine => 4--1-D-Ribitylamino-5-aminouracil + Riboflavin in the cytosol. 6,7-Dimethyl-8-(1-D-ribityl)lumazine:6,7-dimethyl-8-(1-D-ribityl) (EC 2.5.1.9), encoded by mmp0180.
- 3 H2O + GTP => H+ + Formate + PPi + 2,5-Diamino-6-(5'-phosphoribosylamino)-4-pyrimidineone in the cytosol. GTP 7,8-8,9-dihydrolase (pyrophosphate-forming) (EC 3.5.4.25), encoded by mmp0183.
- H+ + H2O + 2,5-Diamino-6-(5'-phosphoribosylamino)-4-pyrimidineone => NH3 + 5-Amino-6--5-phosphoribosylaminouracil in the cytosol. 2,5-Diamino-6-hydroxy-4-(5-phosphoribosylamino)-pyrimidine (EC 3.5.4.26), encoded by mmp1348.
- H2O + 5-Amino-6--5-phosphoribitylaminouracil => H+ + Phosphate + 4--1-D-Ribitylamino-5-aminouracil in the cytosol. pyrimidine phosphatase (EC 3.1.3.-), no gene assigned.
- ATP + FMN => PPi + FAD in the cytosol. ATP:FMN adenylyltransferase (EC 2.7.7.2), no gene assigned.